alpha-Linolenic acid metabolism in Levilactobacillus brevis
Subsystem of Lactobacillus brevis strain DPC 6108 (Tjmoutinho/Lactobacillus), a genome-scale metabolic model of Levilactobacillus brevis. It holds 3 reactions and 1 gene.
The model file names no subsystems; reactions are grouped by the subsystem or pathway that their identifiers have in BiGG, VMH, KEGG or MetaCyc, so a group may be only a fragment of its pathway.

- NAD + 3-Hydroxy-OPC8-CoA <=> NADH + H+ + 3-Oxo-OPC8-CoA in the cytosol. rxn07680 (EC 1.1.1.211, 1.1.1.35), encoded by 1580__SBML_DOTWSBML_DOT__peg_._1616.
- NAD + 3-Hydroxy-OPC4-CoA <=> NADH + H+ + 3-Oxo-OPC4-CoA in the cytosol. rxn07688 (EC 1.1.1.211, 1.1.1.35), encoded by 1580__SBML_DOTWSBML_DOT__peg_._1616.
- NAD + 3-Hydroxy-OPC6-CoA <=> NADH + H+ + 3-Oxo-OPC6-CoA in the cytosol. rxn07684 (EC 1.1.1.211, 1.1.1.35), encoded by 1580__SBML_DOTWSBML_DOT__peg_._1616.